One subsystem of Path2Models BMID000000140359, a genome-scale metabolic model of Clostridium botulinum (strain Hall / ATCC 3502 / NCTC 13319 / Type A): 27 reactions and 60 genes.
The model assigns no subsystems; reactions are grouped by the KEGG pathway of their KEGG reaction, so a group may be only a fragment of its pathway. Arrows are two-way because the pipeline did not curate directions.

1. selenophosphate:L-seryl-tRNASec selenium transferase, EC 2.9.1.1
   H(+) + phosphate + L-selenocysteinyl-tRNA(Sec) <-> selenophosphate + L-seryl-tRNA(Sec)  (intracellular)
   Genes: CLC_2873 or MetaCyc_GIWX_2836_MONOMER

2. L-serine:tRNASec ligase (AMP-forming), EC 6.1.1.11
   H(+) + ATP + L-serine + tRNA(Sec) <-> diphosphate(3-) + AMP + L-seryl-tRNA(Sec)  (intracellular)
   Genes: CLC_0024 or CLC_0584 or MetaCyc_GIWX_2426_MONOMER or MetaCyc_GIWX_20_MONOMER or MetaCyc_GIWX_556_MONOMER

3. L-glutamate:tRNA(Glu) ligase (AMP-forming), EC 6.1.1.17, 6.1.1.24
   ATP + L-glutamate + tRNA(Glu) <-> diphosphate(3-) + AMP + L-glutamyl-tRNA(Glu)  (intracellular)
   Genes: CLC_1146 or MetaCyc_GIWX_1116_MONOMER

4. Glu-tRNA(Gln):L-glutamine amido-ligase(ADP-forming), EC 6.3.5.7
   H2O + ATP + L-glutamine zwitterion + L-glutamyl-tRNA(Glu) <-> 2 H(+) + ADP + L-glutamate + Gln-tRNA(Gln) + phosphate  (intracellular)
   Genes: CLC_3208 or CLC_3209 or CLC_3210 or MetaCyc_GIWX_3156_MONOMER or MetaCyc_GIWX_3157_MONOMER or MetaCyc_GIWX_3158_MONOMER

5. L-Glutamine:tRNA(Gln) ligase (AMP-forming), EC 6.1.1.18
   H(+) + diphosphate(3-) + AMP + Gln-tRNA(Gln) <-> ATP + L-glutamine zwitterion + tRNA(Gln)  (intracellular)

6. Asp-tRNA(Asn):L-glutamine amido-ligase (ADP-forming), EC 6.3.5.6
   H2O + ATP + L-glutamine zwitterion + L-aspartyl-tRNA(Asn) <-> 2 H(+) + ADP + L-glutamate + Asn-tRNA(Asn) + phosphate  (intracellular)
   Genes: CLC_3208 or CLC_3209 or CLC_3210

7. L-Asparagine:tRNA(Asn) ligase (AMP-forming), EC 6.1.1.22
   H(+) + diphosphate(3-) + AMP + Asn-tRNA(Asn) <-> L-asparagine zwitterion + ATP + tRNA(Asn)  (intracellular)
   Genes: CLC_0651 or MetaCyc_GIWX_623_MONOMER

8. L-Aspartate:tRNAAsp ligase (AMP-forming), EC 6.1.1.-, 6.1.1.23
   ATP + L-aspartate(1-) + tRNA(Asn) <-> diphosphate(3-) + AMP + L-aspartyl-tRNA(Asn)  (intracellular)
   Genes: CLC_1072

9. L-Aspartate:tRNA(Asp) ligase (AMP-forming), EC 6.1.1.12, 6.1.1.23
   ATP + L-aspartate(1-) + tRNA(Asp) <-> diphosphate(3-) + AMP + L-aspartyl-tRNA(Asn)  (intracellular)
   Genes: CLC_2956 or CLC_1072 or MetaCyc_GIWX_1042_MONOMER or MetaCyc_GIWX_2919_MONOMER

10. L-Isoleucine:tRNA(Ile) ligase (AMP-forming), EC 6.1.1.5
   H(+) + diphosphate(3-) + AMP + L-isoleucyl-tRNA(Ile) <-> L-isoleucine zwitterion + ATP + tRNA(Ile)  (intracellular)
   Genes: CLC_0147 or MetaCyc_GIWX_127_MONOMER

11. L-Histidine:tRNA(His) ligase (AMP-forming), EC 6.1.1.21
   H(+) + diphosphate(3-) + AMP + L-histidyl-tRNA(His) <-> L-histidine zwitterion + ATP + tRNA(His)  (intracellular)
   Genes: CLC_2957 or MetaCyc_GIWX_2920_MONOMER

12. L-Phenylalanine:tRNA(Ala) ligase (AMP-forming), EC 6.1.1.20
   H(+) + diphosphate(3-) + AMP + L-phenylalanyl-tRNA(Phe) <-> ATP + tRNA(Phe) + L-phenylalanine  (intracellular)
   Genes: CLC_3033 or CLC_3034 or MetaCyc_GIWX_2996_MONOMER or MetaCyc_GIWX_2997_MONOMER

13. L-Arginine:tRNA(Arg) ligase (AMP-forming), EC 6.1.1.19
   2 H(+) + diphosphate(3-) + AMP + Arg-tRNA(Arg) <-> ATP + L-argininium(1+) + tRNA(Arg)  (intracellular)
   Genes: CLC_1124 or MetaCyc_GIWX_1094_MONOMER

14. L-Cysteine:tRNA(Cys) ligase (AMP-forming), EC 6.1.1.16
   H(+) + ATP + L-cysteine zwitterion + tRNA(Cys) <-> diphosphate(3-) + AMP + L-cysteinyl-tRNA(Cys)  (intracellular)
   Genes: CLC_3450 or MetaCyc_GIWX_3396_MONOMER

15. glycine:tRNA(Gly) ligase (AMP-forming), EC 6.1.1.14
   H(+) + diphosphate(3-) + AMP + glycyl-tRNA(Gly) <-> glycine + ATP + tRNA(Gly)  (intracellular)
   Genes: CLC_3481 or MetaCyc_GIWX_3422_MONOMER

16. L-Serine:tRNA(Ser) ligase (AMP-forming), EC 6.1.1.11
   H(+) + diphosphate(3-) + AMP + L-seryl-tRNA(Ser) <-> ATP + L-serine + tRNA(Ser)  (intracellular)
   Genes: CLC_0024 or CLC_0584 or MetaCyc_GIWX_2426_MONOMER or MetaCyc_GIWX_20_MONOMER or MetaCyc_GIWX_556_MONOMER

17. L-Methionine:tRNAMet ligase (AMP-forming), EC 6.1.1.10
   H(+) + diphosphate(3-) + AMP + Met-tRNA(Met) <-> ATP + L-methionine zwitterion + tRNA(Met)  (intracellular)
   Genes: CLC_0123 or MetaCyc_GIWX_103_MONOMER

18. L-Valine:tRNAVal ligase (AMP-forming), EC 6.1.1.9
   H(+) + diphosphate(3-) + AMP + L-valyl-tRNA(Val) <-> L-valine zwitterion + ATP + tRNA(Val)  (intracellular)
   Genes: CLC_3073 or MetaCyc_GIWX_3034_MONOMER

19. L-Alanine:tRNA(Ala) ligase (AMP-forming), EC 6.1.1.7
   H(+) + diphosphate(3-) + AMP + Ala-tRNA(Ala) <-> ATP + L-alanine zwitterion + tRNA(Ala)  (intracellular)
   Genes: CLC_2435 or MetaCyc_GIWX_2398_MONOMER

20. L-Lysine:tRNALys ligase (AMP-forming), EC 6.1.1.6
   H(+) + ATP + L-lysinium(1+) + MNXM95609 <-> diphosphate(3-) + AMP + L-lysyl-tRNA(Lys)  (intracellular)
   Genes: CLC_3482 or MetaCyc_GIWX_3423_MONOMER

21. L-Leucine:tRNA(Leu) ligase (AMP-forming), EC 6.1.1.4
   H(+) + diphosphate(3-) + AMP + Leu-tRNA(Leu) <-> L-leucine zwitterion + ATP + tRNA(Leu)  (intracellular)
   Genes: CLC_0240 or MetaCyc_GIWX_217_MONOMER

22. L-Threonine:tRNA(Thr) ligase (AMP-forming), EC 6.1.1.3
   H(+) + diphosphate(3-) + AMP + L-threonyl-tRNA(Thr) <-> L-threonine zwitterion + ATP + tRNA(Thr)  (intracellular)
   Genes: CLC_3041 or MetaCyc_GIWX_228_MONOMER or MetaCyc_GIWX_3004_MONOMER

23. L-Tryptophan -tRNA(Trp) ligase (AMP-forming), EC 6.1.1.2
   H(+) + diphosphate(3-) + AMP + L-tryptophyl-tRNA(Trp) <-> ATP + tRNA(Trp) + L-tryptophan zwitterion  (intracellular)
   Genes: CLC_3276 or MetaCyc_GIWX_3223_MONOMER

24. L-Tyrosine:tRNA(Tyr) ligase (AMP-forming), EC 6.1.1.1
   H(+) + diphosphate(3-) + AMP + L-tyrosyl-tRNA(Tyr) <-> ATP + L-tyrosine zwitterion + tRNA(Tyr)  (intracellular)
   Genes: CLC_1246 or CLC_3268 or MetaCyc_GIWX_1217_MONOMER or MetaCyc_GIWX_3215_MONOMER

25. L-proline:tRNA(Pro) ligase (AMP-forming), EC 6.1.1.15
   H(+) + diphosphate(3-) + AMP + L-prolyl-tRNA(Pro) <-> L-proline + ATP + tRNA(Pro)  (intracellular)
   Genes: CLC_3289 or CLC_3452 or MetaCyc_GIWX_1686_MONOMER or MetaCyc_GIWX_3398_MONOMER or MetaCyc_GIWX_3236_MONOMER

26. L-Glutamate:tRNA(Gln) ligase (AMP-forming), EC 6.1.1.24
   H(+) + ATP + tRNA(Gln) + L-glutamate <-> diphosphate(3-) + AMP + L-glutamyl-tRNA(Glu)  (intracellular)
   Genes: MetaCyc_GIWX_1116_MONOMER

27. 10-Formyltetrahydrofolate:L-methionyl-tRNA N-formyltransferase, EC 2.1.2.9
   (6S)-5,6,7,8-tetrahydrofolate + N-formylmethionyl-tRNA(fMet) <-> 10-formyltetrahydrofolate(2-) + Met-tRNA(Met)  (intracellular)
   Genes: CLC_2364

Subsystem: Aminoacyl-tRNA biosynthesis